One subsystem of 1267000.5 (emmamglass/PATHGENN), a genome-scale metabolic model of Metamycoplasma hominis ATCC 27545: 6 reactions and 4 genes.
The model file names no subsystems; reactions are grouped by the subsystem or pathway that their identifiers have in BiGG, VMH, KEGG or MetaCyc, so a group may be only a fragment of its pathway.
The model names genes by KEGG entries, such as mho:MHO_0550. These are probably homologs, not this organism's own genes.

- Floxuridine + ATP <-> 5-Fluorodeoxyuridine monophosphate + ADP + H+ in the cytosol. ATP:5-fluorodeoxyuridine 5'-phosphotransferase (EC 2.7.1.21), encoded by mho:MHO_0550.
- 6-Methylmercaptopurine + PRPP <-> 6-Methylthioinosine-5'-monophosphate + PPi + H+ in the cytosol. 6-Methylthiopurine 5'-Monophosphate Ribonucleotide:Diphosphate Phospho-D-Ribosyltransferase (EC 2.4.2.8), encoded by mhom:MLBD4_01100.
- Mercaptopurine + PRPP <-> 6-Thioinosine 5'-monophosphate + PPi + H+ in the cytosol. 6-Thioinosine 5'-Monophosphate:Diphosphate Phospho-D-Ribosyltransferase (EC 2.4.2.8), encoded by mhom:MLBD4_01100.
- 6-Thioinosine 5'-monophosphate + H2O + NAD <-> 6-Thioxanthine 5'-monophosphate + NADH + H+ in the cytosol. 6-thioinosine 5'-monophosphate:NAD+ oxidoreductase (EC 1.1.1.205), encoded by cbo:CBO3296.
- Thioguanine + PRPP <-> 6-Thioguanosine monophosphate + PPi + H+ in the cytosol. 6-Thioguanosine Monophosphate:Diphosphate Phospho-D-Ribosyltransferase (EC 2.4.2.8), encoded by mhom:MLBD4_01100.
- 5'-Deoxy-5-fluorocytidine + H2O + H+ <-> Doxifluridine + NH3 in the cytosol. 5'-deoxy-5-fluorocytidine aminohydrolase (EC 3.5.4.5), encoded by mhom:MLBD4_01520.

Genes: mho:MHO_0550, cbo:CBO3296, mhom:MLBD4_01100, mhom:MLBD4_01520

Subsystem: Drug metabolism - other enzymes